One subsystem of Lactobacillus paracollinoides strain TMW 1.1994 (Tjmoutinho/Lactobacillus), a genome-scale metabolic model of Secundilactobacillus paracollinoides: 6 reactions and 8 genes.
The model file names no subsystems; reactions are grouped by the subsystem or pathway that their identifiers have in BiGG, VMH, KEGG or MetaCyc, so a group may be only a fragment of its pathway.

1. L-cysteinylglycine dipeptidase, EC 3.4.11.1, 3.4.11.2, 3.4.11.23
   H2O + Cys-Gly ⇌ Glycine + L-Cysteine  (cytosol)
   Genes: (240427_._20_._peg_._2044 or 240427_._20_._peg_._2880) or 240427_._20_._peg_._1440

2. gamma-L-Glutamyl-L-cysteine:glycine ligase (ADP-forming), EC 6.3.2.3
   ATP + Glycine + gamma-Glutamylcysteine → ADP + Phosphate + GSH + H+  (cytosol)
   Genes: 240427_._20_._peg_._376

3. Glutathione:hydrogen-peroxide oxidoreductase, EC 1.11.1.9
   H2O2 + 2 GSH → 2 H2O + Oxidized glutathione  (cytosol)
   Genes: 240427_._20_._peg_._1120 or 240427_._20_._peg_._1120

4. glutathione:NADP+ oxidoreductase, EC 1.6.4.2, 1.8.1.7
   NADP + 2 GSH ⇌ NADPH + H+ + Oxidized glutathione  (cytosol)
   Genes: 240427_._20_._peg_._3106

5. Thiosulfate:thiol sulfurtransferase, EC 2.8.1.3
   2 GSH + H2S2O3 ⇌ H+ + Sulfite + Oxidized glutathione + H2S  (cytosol)
   Genes: 240427_._20_._peg_._919

6. L-Glutamate:L-cysteine gamma-ligase (ADP-forming), EC 6.3.2.2
   ATP + L-Glutamate + L-Cysteine → ADP + Phosphate + H+ + gamma-Glutamylcysteine  (cytosol)
   Genes: 240427_._20_._peg_._1678 or 240427_._20_._peg_._376

Subsystem: Glutathione metabolism